Path2Models BMID000000140769: Fructose and mannose metabolism
Organism: Shigella flexneri 2a str. 2457T
30 reactions and 54 genes.
The model assigns no subsystems; reactions are grouped by the KEGG pathway of their KEGG reaction, so a group may be only a fragment of its pathway. Arrows are two-way because the pipeline did not curate directions.

- D-fructofuranose 1,6-bisphosphate(4-) <=> D-glyceraldehyde 3-phosphate + glycerone phosphate in the intracellular. D-fructose-1,6-bisphosphate D-glyceraldehyde-3-phosphate-lyase (glycerone-phosphate-forming) (EC 4.1.2.13), encoded by S2285 or S3110 or MetaCyc_S1565_MONOMER or MetaCyc_YIHT_MONOMER or MetaCyc_FBA_MONOMER. KEGG R01068, R01070.
- glycerone phosphate <=> D-glyceraldehyde 3-phosphate in the intracellular. D-glyceraldehyde-3-phosphate aldose-ketose-isomerase (EC 5.3.1.1), encoded by S3750 or MetaCyc_TPIA_MONOMER. KEGG R01015.
- D-glyceraldehyde + glycerone phosphate <=> D-fructofuranose 1-phosphate(2-) in the intracellular. D-Fructose 1-phosphate D-glyceraldehyde-3-phosphate-lyase (EC 4.1.2.13), encoded by S2285 or S3110. KEGG R02568.
- 2 H(+) + Protein histidine + D-fructofuranose 1-phosphate(2-) <=> beta-D-fructofuranose + Protein N(pi)-phospho-L-histidine in the intracellular. Protein-N(pai)-phosphohistidine:sugar N(pai)-phosphotransferase (EC 2.7.1.69), encoded by S2381 or S2383. KEGG R03232.
- 2 H(+) + Protein histidine + D-sorbitol-6-phosphate <=> D-mannitol + Protein N(pi)-phospho-L-histidine in the intracellular. Protein-N(pai)-phosphohistidine:sugar N(pai)-phosphotransferase (EC 2.7.1.69), encoded by S4135. KEGG R02704.
- 2 H(+) + D-mannopyranose 6-phosphate(2-) + Protein histidine <=> D-mannopyranose + Protein N(pi)-phospho-L-histidine in the intracellular. Protein-N(pai)-phosphohistidine:sugar N(pai)-phosphotransferase (EC 2.7.1.69), encoded by S1524 or S1525 or S1526. KEGG R02630.
- 2 H(+) + D-glucitol 6-phosphate + Protein histidine <=> D-glucitol + Protein N(pi)-phospho-L-histidine in the intracellular. Protein-N(pai)-phosphohistidine:sugar N(pai)-phosphotransferase (EC 2.7.1.69), encoded by S2917 or S2918. KEGG R05820.
- 2 H(+) + Protein histidine + L-sorbose 1-phosphate <=> L-sorbopyranose + Protein N(pi)-phospho-L-histidine in the intracellular. Protein-N(pai)-phosphohistidine:sugar N(pai)-phosphotransferase (EC 2.7.1.69), encoded by S3638 or S3639 or S3640 or S3641. KEGG R04076.
- H(+) + D-mannopyranose 6-phosphate(2-) + ADP <=> D-mannopyranose + ATP in the intracellular. ATP:D-mannose 6-phosphotransferase (EC 2.7.1.1, 2.7.1.7), encoded by S1524 or S1525 or S1526. KEGG R01326.
- H(+) + ADP + beta-D-fructofuranose 6-phosphate(2-) <=> beta-D-fructofuranose + ATP in the intracellular. ATP:D-fructose 6-phosphotransferase (EC 2.7.1.1, 2.7.1.4), encoded by S0338. KEGG R00760, R00867.
- H(+) + ADP + D-fructofuranose 1-phosphate(2-) <=> beta-D-fructofuranose + ATP in the intracellular. ATP:D-fructose 1-phosphotransferase (EC 2.7.1.3), encoded by S2381 or S2383. KEGG R00866.
- H(+) + D-fructofuranose 1,6-bisphosphate(4-) + ADP <=> ATP + D-fructofuranose 1-phosphate(2-) in the intracellular. ATP:D-fructose-1-phosphate 6-phosphotransferase (EC 2.7.1.56), encoded by S2382 or MetaCyc_FRUK_MONOMER. KEGG R02071.
- (S)-lactaldehyde + glycerone phosphate <=> L-rhamnulose 1-phosphate(2-) in the intracellular. L-Rhamnulose-1-phosphate lactaldehyde-lyase (EC 4.1.2.19), encoded by S3769 or MetaCyc_RHAD_MONOMER. KEGG R02263.
- H(+) + L-rhamnulose 1-phosphate(2-) + ADP <=> L-rhamnulose + ATP in the intracellular. ATP:L-rhamnulose 1-phosphotransferase (EC 2.7.1.5), encoded by S3767 or MetaCyc_RHAB_MONOMER. KEGG R03014.
- L-rhamnulose <=> L-rhamnopyranose in the intracellular. L-Rhamnose ketol-isomerase (EC 5.3.1.14), encoded by S3768 or MetaCyc_RHAA_MONOMER. KEGG R02437.
- (S)-lactaldehyde + glycerone phosphate <=> L-fuculose 1-phosphate(2-) in the intracellular. L-Fuculose-1-phosphate lactaldehyde-lyase (EC 4.1.2.17), encoded by S3009 or MetaCyc_FUCA_MONOMER. KEGG R02262.
- H(+) + L-fuculose 1-phosphate(2-) + ADP <=> L-fuculose + ATP in the intracellular. ATP:L-fuculose 1-phosphotransferase (EC 2.7.1.51), no gene assigned. KEGG R03241.
- L-fuculose <=> L-fucose in the intracellular. L-fucose aldose-ketose-isomerase (EC 5.3.1.25, 5.3.1.3), encoded by S3011 or MetaCyc_FUCI_MONOMER. KEGG R03163.
- H(+) + D-fructofuranose 1,6-bisphosphate(4-) + ADP <=> ATP + beta-D-fructofuranose 6-phosphate(2-) in the intracellular. ATP:D-fructose-6-phosphate 1-phosphotransferase (EC 2.7.1.11), encoded by S1624 or S3753 or S3744 or S4520 or MetaCyc_PFKB_MONOMER or MetaCyc_PFKA_MONOMER. KEGG R00756, R04779.
- H2O + D-fructofuranose 1,6-bisphosphate(4-) <=> beta-D-fructofuranose 6-phosphate(2-) + phosphate in the intracellular. D-Fructose-1,6-bisphosphate 1-phosphohydrolase (EC 3.1.3.11), encoded by S3744 or S4520 or S1624 or S3753 or MetaCyc_FBP_MONOMER. KEGG R00762, R04780.
- H(+) + NADH(2-) + beta-D-fructofuranose 6-phosphate(2-) <=> NAD(+) + D-sorbitol-6-phosphate in the intracellular. D-Mannitol-1-phosphate:NAD+ 5-oxidoreductase (EC 1.1.1.140, 1.1.1.17), encoded by S4134 or MetaCyc_SRLD_MONOMER or MetaCyc_SORD_MONOMER. KEGG R00758, R02703.
- H(+) + NADH(2-) + beta-D-fructofuranose 6-phosphate(2-) <=> D-glucitol 6-phosphate + NAD(+) in the intracellular. D-sorbitol-6-phosphate:NAD 2-oxidoreductase (EC 1.1.1.140), encoded by S2919 or S3637. KEGG R05607, R07133.
- beta-D-fructofuranose 6-phosphate(2-) <=> D-mannopyranose 6-phosphate(2-) in the intracellular. D-mannose-6-phosphate aldose-ketose-isomerase (EC 5.3.1.8), encoded by S1767 or MetaCyc_MANA_MONOMER. KEGG R00772, R01819.
- alpha-D-mannose 1-phosphate(2-) <=> D-mannopyranose 6-phosphate(2-) in the intracellular. D-mannose 6-phosphate 1,6-phosphomutase (EC 5.4.2.8), encoded by S2234 or MetaCyc_CPSG_MONOMER. KEGG R01818.
- H(+) + D-fructofuranose 1,6-bisphosphate(4-) + phosphate <=> diphosphate(3-) + beta-D-fructofuranose 6-phosphate(2-) in the intracellular. diphosphate:D-fructose-6-phosphate 1-phosphotransferase (EC 2.7.1.90), encoded by S1624 or S3744 or S3753 or S4520. KEGG R00764, R02073.
- H(+) + GTP + alpha-D-mannose 1-phosphate(2-) <=> diphosphate(3-) + GDP-alpha-D-mannose in the intracellular. GTP:alpha-D-mannose-1-phosphate guanylyltransferase (EC 2.7.7.13), encoded by S2235 or MetaCyc_CPSB_MONOMER. KEGG R00885.
- H2O + GDP-4-dehydro-6-deoxy-alpha-D-mannose(2-) <=> GDP-alpha-D-mannose in the intracellular. GDP-mannose 4,6-hydro-lyase (GDP-4-dehydro-6-deoxy-D-mannose-forming) (EC 4.2.1.47), encoded by S2239 or MetaCyc_GMD_MONOMER. KEGG R00888.
- H(+) + GDP-alpha-D-mannose + phosphate <=> H(+) + GDP(2-) + alpha-D-mannose 1-phosphate(2-) in the intracellular. GDP:D-mannose-1-phosphate guanylyltransferase (EC 2.7.7.22), encoded by S2235. KEGG R00883.
- H(+) + GDP-4-dehydro-6-deoxy-alpha-D-mannose(2-) + NADPH <=> GDP-beta-L-fucose(2-) + NADP(+) in the intracellular. GDP-L-fucose:NADP+ 4-oxidoreductase (3,5-epimerizing) (EC 1.1.1.271), encoded by S2238. KEGG R05692.
- pyruvate + (S)-lactaldehyde <=> 2-dehydro-3-deoxy-L-rhamnonate in the intracellular. R02261 (EC 4.1.2.-), encoded by S2460. KEGG R02261.

Genes: S2285, S3110, MetaCyc_S1565_MONOMER, MetaCyc_YIHT_MONOMER, MetaCyc_FBA_MONOMER, S3750, MetaCyc_TPIA_MONOMER, S1624, S3753, S3744, S4520, MetaCyc_PFKB_MONOMER, MetaCyc_PFKA_MONOMER, MetaCyc_FBP_MONOMER, S2381, S2383, S4135, S1524, S1525, S1526, S0338, S4134, MetaCyc_SRLD_MONOMER, MetaCyc_SORD_MONOMER, S1767, MetaCyc_MANA_MONOMER, S2234, MetaCyc_CPSG_MONOMER, S2238, S2239, MetaCyc_GMD_MONOMER, S2235, MetaCyc_CPSB_MONOMER, S2919, S3637, S2917, S2918, S2382, MetaCyc_FRUK_MONOMER, S3768, MetaCyc_RHAA_MONOMER, S3767, MetaCyc_RHAB_MONOMER, S3769, MetaCyc_RHAD_MONOMER, S2460, S3009, MetaCyc_FUCA_MONOMER, S3638, S3639, S3640, S3641, S3011, MetaCyc_FUCI_MONOMER